One subsystem of GCA_013304445.1 (dienerlab/2026_strain_course), a genome-scale metabolic model of an organism or community that the file does not name: 80 reactions and 7 genes.

- 2-Oxoglutarate + L-Leucine ⇌ L-Glutamate + 4MOP in the cytosol. L-Leucine:2-oxoglutarate aminotransferase (EC 2.6.1.42), encoded by JAAITA010000004_1_126. KEGG R01090; MetaNetX MNXR96229.
- 2-Oxoglutarate + L-Valine ⇌ L-Glutamate + 3-Methyl-2-oxobutanoate in the cytosol. L-Valine:2-oxoglutarate aminotransferase (EC 2.6.1.42), encoded by JAAITA010000004_1_126. KEGG R01214; MetaNetX MNXR96230.
- 2-Oxoglutarate + L-Isoleucine ⇌ L-Glutamate + 3MOP in the cytosol. L-Isoleucine:2-oxoglutarate aminotransferase (EC 2.6.1.42), encoded by JAAITA010000004_1_126. KEGG R02199; MetaNetX MNXR96228.
- H+ + NADH + (2E)-Dodecenoyl-[acp] → NAD + Dodecanoyl-ACP in the cytosol. Dodecanoyl-[acyl-carrier protein]:malonyl-CoA C-acyltransferase(decarboxylating, oxoacyl- and enoyl-reducing) (EC 1.3.1.9), encoded by JAAITA010000001_1_267 or JAAITA010000004_1_145. KEGG R04724; MetaNetX MNXR109080.
- H+ + Dodecanoyl-ACP + Malonyl-acyl-carrierprotein- → CO2 + 3-oxotetradecanoyl-acp + ACP in the cytosol. dodecanoyl-[acyl-carrier-protein]:malonyl-[acyl-carrier-protein] C-acyltransferase (decarboxylating) (EC 2.3.1.179, 2.3.1.41), encoded by JAAITA010000001_1_273 or JAAITA010000001_1_295 or JAAITA010000004_1_145. KEGG R04726; MetaNetX MNXR109082.
- NADP + HMA ⇌ H+ + NADPH + 3-oxotetradecanoyl-acp in the cytosol. (3R)-3-Hydroxytetradecanoyl-[acyl-carrier-protein]:NADP+ oxidoreductase (EC 2.3.1.85, 2.3.1.86), encoded by JAAITA010000004_1_145. KEGG R04566; MetaNetX MNXR94944.
- H2O + Dodecanoyl-ACP → H+ + ACP + ddca in the cytosol. Dodecanoyl-[acyl-carrier-protein] hydrolase (EC 3.1.2.21), encoded by JAAITA010000001_1_204 or JAAITA010000001_1_286. KEGG R04014; MetaNetX MNXR108591.
- (R)-3-Hydroxybutanoyl-[acyl-carrier protein] → H2O + But-2-enoyl-[acyl-carrier protein] in the cytosol. (3R)-3-Hydroxybutanoyl-[acyl-carrier-protein] hydro-lyase (EC 4.2.1.59), no gene assigned. KEGG R04428; MetaNetX MNXR94886.
- H+ + NADH + But-2-enoyl-[acyl-carrier protein] → NAD + Butyryl-ACP in the cytosol. Butyryl-[acyl-carrier protein]:malonyl-CoA C-acyltransferase(decarboxylating, oxoacyl- and enoyl-reducing) (EC 1.3.1.9), encoded by JAAITA010000001_1_267 or JAAITA010000004_1_145. KEGG R04429; MetaNetX MNXR108883.
- H+ + Butyryl-ACP + Malonyl-acyl-carrierprotein- → CO2 + 3-Oxohexanoyl-[acp] + ACP in the cytosol. butyryl-[acyl-carrier protein]:malonyl-[acyl-carrier-protein] C-acyltransferase (decarboxylating) (EC 2.3.1.179, 2.3.1.41), encoded by JAAITA010000001_1_273 or JAAITA010000001_1_295 or JAAITA010000004_1_145. KEGG R04952; MetaNetX MNXR109245.
- NADP + D-3-Hydroxyhexanoyl-[acp] ⇌ H+ + NADPH + 3-Oxohexanoyl-[acp] in the cytosol. (3R)-3-Hydroxyhexanoyl-[acyl-carrier-protein]:NADP+ oxidoreductase (EC 2.3.1.85, 2.3.1.86), encoded by JAAITA010000004_1_145. KEGG R04953; MetaNetX MNXR94952.
- (R)-3-Hydroxyacyl-[acyl-carrier protein] ⇌ H2O + But-2-enoyl-[acyl-carrier protein] in the cytosol. 3-hydroxyacyl-[acyl-carrier-protein] dehydratase (n-C4:0) (EC 4.2.1.59), no gene assigned.
- D-3-Hydroxyhexanoyl-[acp] ⇌ H2O + (2E)-Hexenoyl-[acp] in the cytosol. (3R)-3-Hydroxybutanoyl-[acyl-carrier-protein] hydro-lyase (EC 2.3.1.85, 2.3.1.86), encoded by JAAITA010000004_1_145. KEGG R04954; MetaNetX MNXR94887.
- H+ + NADH + (2E)-Hexenoyl-[acp] → NAD + Hexanoyl-ACP in the cytosol. Hexanoyl-[acyl-carrier protein]:malonyl-CoA C-acyltransferase(decarboxylating, oxoacyl- and enoyl-reducing) (EC 1.3.1.9), encoded by JAAITA010000001_1_267 or JAAITA010000004_1_145. KEGG R04955; MetaNetX MNXR109246.
- H+ + Hexanoyl-ACP + Malonyl-acyl-carrierprotein- → CO2 + 3-oxooctanoyl-acp + ACP in the cytosol. hexanoyl-[acyl-carrier protein]:malonyl-[acyl-carrier-protein] C-acyltransferase (decarboxylating) (EC 2.3.1.179, 2.3.1.41), encoded by JAAITA010000001_1_273 or JAAITA010000001_1_295 or JAAITA010000004_1_145. KEGG R04957; MetaNetX MNXR109248.
- NADP + (R)-3-Hydroxyoctanoyl-[acyl-carrier protein] ⇌ H+ + NADPH + 3-oxooctanoyl-acp in the cytosol. (3R)-3-Hydroxyoctanoyl-[acyl-carrier-protein]:NADP+ oxidoreductase (EC 2.3.1.85, 2.3.1.86), encoded by JAAITA010000004_1_145. KEGG R04536; MetaNetX MNXR94953.
- H+ + NADPH + (2E)-Hexenoyl-[acp] → NADP + Hexanoyl-ACP in the cytosol. Hexanoyl-[acyl-carrier protein]:oxoacyl- and enoyl-reducing and thioester-hydrolysing) (EC 2.3.1.85, 2.3.1.86), encoded by JAAITA010000004_1_145. KEGG R04956; MetaNetX MNXR109247.
- R-3-hydroxypalmitoyl-acyl-carrierprotein- ⇌ H2O + (2E)-Hexadecenoyl-[acp] in the cytosol. (3R)-3-Hydroxypalmitoyl-[acyl-carrier-protein] hydro-lyase (EC 2.3.1.85, 2.3.1.86), encoded by JAAITA010000004_1_145. KEGG R04544; MetaNetX MNXR94881.
- H+ + NADH + (2E)-Hexadecenoyl-[acp] → NAD + hexadecanoyl-acp in the cytosol. Hexadecanoyl-[acyl-carrier protein]:malonyl-CoA C-acyltransferase(decarboxylating, oxoacyl- and enoyl-reducing) (EC 1.3.1.9), encoded by JAAITA010000001_1_267 or JAAITA010000004_1_145. KEGG R04969; MetaNetX MNXR109258.
- H+ + NADPH + (2E)-Hexadecenoyl-[acp] → NADP + hexadecanoyl-acp in the cytosol. Hexadecanoyl-[acyl-carrier protein:malonyl-CoA C-acyltransferase(decarboxylating, oxoacyl- and enoyl-reducing and thioester-hydrolysing) (EC 2.3.1.85, 2.3.1.86), encoded by JAAITA010000004_1_145. KEGG R04970; MetaNetX MNXR109259.
- H+ + NADH + (2E)-Hexadecenoyl-[acp] → NAD + Palmitoyl-ACP in the cytosol. trans hexadecenoyl-[acp] reductase (EC 1.3.1.9), encoded by JAAITA010000001_1_267.
- (R)-3-Hydroxyoctanoyl-[acyl-carrier protein] → H2O + (2E)-Octenoyl-[acp] in the cytosol. (3R)-3-Hydroxybutanoyl-[acyl-carrier-protein] hydro-lyase (EC 2.3.1.85, 2.3.1.86), encoded by JAAITA010000004_1_145. KEGG R04537; MetaNetX MNXR94888.
- H+ + NADH + (2E)-Octenoyl-[acp] → NAD + Octanoyl-ACP in the cytosol. Octanoyl-[acyl-carrier protein]:malonyl-CoA C-acyltransferase(decarboxylating, oxoacyl- and enoyl-reducing) (EC 1.3.1.9), encoded by JAAITA010000001_1_267 or JAAITA010000004_1_145. KEGG R04958; MetaNetX MNXR109249.
- H+ + Octanoyl-ACP + Malonyl-acyl-carrierprotein- → CO2 + 3-oxodecanoyl-acp + ACP in the cytosol. Octanoyl-[acyl-carrier protein]:malonyl-[acyl-carrier-protein] C-acyltransferase (decarboxylating) (EC 2.3.1.179, 2.3.1.41), encoded by JAAITA010000001_1_273 or JAAITA010000001_1_295 or JAAITA010000004_1_145. KEGG R04960; MetaNetX MNXR109251.
- H+ + NADPH + 3-oxodecanoyl-acp → NADP + (R)-3-Hydroxydecanoyl-[acyl-carrier protein] in the cytosol. (3R)-3-Hydroxydecanoyl-[acyl-carrier-protein]:NADP+ oxidoreductase (EC 2.3.1.85, 2.3.1.86), encoded by JAAITA010000004_1_145. KEGG R04534; MetaNetX MNXR94941.
- (R)-3-Hydroxydecanoyl-[acyl-carrier protein] ⇌ H2O + (2E)-Decenoyl-[acp] in the cytosol. (3R)-3-Hydroxybutanoyl-[acyl-carrier-protein] hydro-lyase (EC 2.3.1.85, 2.3.1.86), encoded by JAAITA010000004_1_145. KEGG R04535; MetaNetX MNXR94876.
- H+ + NADH + (2E)-Decenoyl-[acp] → NAD + Decanoyl-ACP in the cytosol. Decanoyl-[acyl-carrier protein]:malonyl-CoA C-acyltransferase(decarboxylating, oxoacyl- and enoyl-reducing) (EC 1.3.1.9), encoded by JAAITA010000001_1_267 or JAAITA010000004_1_145. KEGG R04961; MetaNetX MNXR109252.
- H+ + Decanoyl-ACP + Malonyl-acyl-carrierprotein- → CO2 + 3-oxododecanoyl-acp + ACP in the cytosol. Decanoyl-[acyl-carrier protein]:malonyl-[acyl-carrier-protein] C-acyltransferase (decarboxylating) (EC 2.3.1.179, 2.3.1.41), encoded by JAAITA010000001_1_273 or JAAITA010000001_1_295 or JAAITA010000004_1_145. KEGG R04963; MetaNetX MNXR109254.
- NADP + D-3-Hydroxydodecanoyl-[acp] ⇌ H+ + NADPH + 3-oxododecanoyl-acp in the cytosol. (3R)-3-Hydroxydodecanoyl-[acyl-carrier-protein]:NADP+ oxidoreductase (EC 2.3.1.85, 2.3.1.86), encoded by JAAITA010000004_1_145. KEGG R04964; MetaNetX MNXR94942.
- H2O + Decanoyl-ACP → H+ + ACP + Decanoate in the cytosol. fatty-acyl-ACP hydrolase (EC 3.1.2.14), no gene assigned. KEGG R08158; MetaNetX MNXR111735.
- H+ + NADPH + (2E)-Decenoyl-[acp] → NADP + Decanoyl-ACP in the cytosol. Decanoyl-[acyl-carrier protein]:malonyl-CoA C-acyltransferase(decarboxylating, oxoacyl- and enoyl-reducing and thioester-hydrolysing) (EC 2.3.1.85, 2.3.1.86), encoded by JAAITA010000004_1_145. KEGG R04962; MetaNetX MNXR109253.
- H2O + Octanoyl-ACP → H+ + ACP + octanoate in the cytosol. fatty-acyl-ACP hydrolase (EC 3.1.2.14), no gene assigned. KEGG R08157; MetaNetX MNXR111734.
- H+ + NADPH + (2E)-Octenoyl-[acp] → NADP + Octanoyl-ACP in the cytosol. Octanoyl-[acyl-carrier protein]:malonyl-CoA C-acyltransferase(decarboxylating, oxoacyl- and enoyl-reducing and thioester-hydrolysing) (EC 2.3.1.85, 2.3.1.86), encoded by JAAITA010000004_1_145. KEGG R04959; MetaNetX MNXR109250.
- HMA ⇌ H2O + (2E)-Tetradecenoyl-[acp] in the cytosol. (3R)-3-Hydroxypalmitoyl-[acyl-carrier-protein] hydro-lyase (EC 2.3.1.85, 2.3.1.86), encoded by JAAITA010000004_1_145. KEGG R04568; MetaNetX MNXR94879.
- H+ + NADH + (2E)-Tetradecenoyl-[acp] → NAD + Myristoyl-ACP in the cytosol. Tetradecanoyl-[acyl-carrier protein]:malonyl-CoA C-acyltransferase(decarboxylating, oxoacyl- and enoyl-reducing) (EC 1.3.1.9), encoded by JAAITA010000001_1_267 or JAAITA010000004_1_145. KEGG R04966; MetaNetX MNXR109255.
- H+ + Myristoyl-ACP + Malonyl-acyl-carrierprotein- → CO2 + 3-oxohexadecanoyl-acp + ACP in the cytosol. Tetradecanoyl-[acyl-carrier protein]:malonyl-[acyl-carrier-protein] C-acyltransferase (decarboxylating) (EC 2.3.1.179, 2.3.1.41), encoded by JAAITA010000001_1_273 or JAAITA010000001_1_295 or JAAITA010000004_1_145. KEGG R04968; MetaNetX MNXR109257.
- NADP + R-3-hydroxypalmitoyl-acyl-carrierprotein- ⇌ H+ + NADPH + 3-oxohexadecanoyl-acp in the cytosol. (3R)-3-Hydroxypalmitoyl-[acyl-carrier-protein]:NADP+ oxidoreductase (EC 2.3.1.85, 2.3.1.86), encoded by JAAITA010000004_1_145. KEGG R04543; MetaNetX MNXR94946.
- H2O + Myristoyl-ACP → H+ + ACP + Myristic acid in the cytosol. fatty-acyl-ACP hydrolase (EC 3.1.2.14), no gene assigned. KEGG R08159; MetaNetX MNXR111736.
- H+ + NADPH + (2E)-Tetradecenoyl-[acp] → NADP + Myristoyl-ACP in the cytosol. Tetradecanoyl-[acyl-carrier protein]:malonyl-CoA C-acyltransferase(decarboxylating, oxoacyl- and enoyl-reducing and thioester-hydrolysing) (EC 2.3.1.85, 2.3.1.86), encoded by JAAITA010000004_1_145. KEGG R04967; MetaNetX MNXR109256.
- NADP + (R)-3-Hydroxybutanoyl-[acyl-carrier protein] ⇌ H+ + NADPH + Acetoacetyl-ACP in the cytosol. (3R)-3-Hydroxybutanoyl-[acyl-carrier protein]:NADP+ oxidoreductase (EC 2.3.1.85, 2.3.1.86), encoded by JAAITA010000004_1_145. KEGG R04533; MetaNetX MNXR94951.
- H+ + Malonyl-acyl-carrierprotein- + Acetyl-ACP → CO2 + Acetoacetyl-ACP + ACP in the cytosol. Acyl-[acyl-carrier-protein]:malonyl-[acyl-carrier-protein] C-acyltransferase (decarboxylating) (EC 2.3.1.179, 2.3.1.41), encoded by JAAITA010000001_1_273 or JAAITA010000001_1_295 or JAAITA010000004_1_145. KEGG R04355; MetaNetX MNXR100912.
- H+ + NADPH + (2E)-Dodecenoyl-[acp] → NADP + Dodecanoyl-ACP in the cytosol. Dodecanoyl-[acyl-carrier protein]: malonyl-CoA C-acyltransferase(decarboxylating, oxoacyl- and enoyl-reducing and thioester-hydrolysing) (EC 2.3.1.85, 2.3.1.86), encoded by JAAITA010000004_1_145. KEGG R04725; MetaNetX MNXR109081.
- H+ + NADPH + 4-methyl-3-oxo-hexanoyl-ACP ⇌ NADP + 4-methyl-3-hydroxy-hexanoyl-ACP in the cytosol. 4-methyl-3-oxo-hexanoyl-ACP:NADP+ oxidoreductase (EC 1.1.1.100), no gene assigned.
- H+ + NADPH + 6-methyl-3-oxo-octanoyl-ACP ⇌ NADP + 6-methyl-3-hydroxy-octanoyl-ACP in the cytosol. 6-methyl-3-oxo-octanoyl-ACP:NADP+ oxidoreductase (EC 1.1.1.100), no gene assigned.
- H+ + NADPH + 8-methyl-3-oxo-decanoyl-ACP ⇌ NADP + 8-methyl-3-hydroxy-decanoyl-ACP in the cytosol. 8-methyl-3-oxo-decanoyl-ACP:NADP+ oxidoreductase (EC 1.1.1.100), no gene assigned.
- H+ + NADPH + 10-methyl-3-oxo-dodecanoyl-ACP ⇌ NADP + 10-methyl-3-hydroxy-dodecanoyl-ACP in the cytosol. 10-methyl-3-oxo-dodecanoyl-ACP:NADP+ oxidoreductase (EC 1.1.1.100), no gene assigned.
- H+ + NADPH + 12-methyl-3-oxo-tetra-decanoyl-ACP ⇌ NADP + 12-methyl-3-hydroxy-tetra-decanoyl-ACP in the cytosol. 12-methyl-3-oxo-tetra-decanoyl-ACP:NADP+ oxidoreductase (EC 1.1.1.100), no gene assigned.
- H+ + NADPH + 14-methyl-3-oxo-hexa-decanoyl-ACP ⇌ NADP + 14-methyl-3-hydroxy-hexa-decanoyl-ACP in the cytosol. 14-methyl-3-oxo-hexa-decanoyl-ACP:NADP+ oxidoreductase (EC 1.1.1.100), no gene assigned.
- H+ + NADPH + 5-methyl-3-oxo-hexanoyl-ACP ⇌ NADP + 5-methyl-3-hydroxy-hexanoyl-ACP in the cytosol. 5-methyl-3-oxo-hexanoyl-ACP:NADP+ oxidoreductase (EC 1.1.1.100), no gene assigned.
- H+ + NADPH + 7-methyl-3-oxo-octanoyl-ACP ⇌ NADP + 7-methyl-3-hydroxy-octanoyl-ACP in the cytosol. 7-methyl-3-oxo-octanoyl-ACP:NADP+ oxidoreductase (EC 1.1.1.100), no gene assigned.
- H+ + NADPH + 9-methyl-3-oxo-decanoyl-ACP ⇌ NADP + 9-methyl-3-hydroxy-decanoyl-ACP in the cytosol. 9-methyl-3-oxo-decanoyl-ACP:NADP+ oxidoreductase (EC 1.1.1.100), no gene assigned.
- H+ + NADPH + 11-methyl-3-oxo-dodecanoyl-ACP ⇌ NADP + 11-methyl-3-hydroxy-dodecanoyl-ACP in the cytosol. 11-methyl-3-oxo-dodecanoyl-ACP:NADP+ oxidoreductase (EC 1.1.1.100), no gene assigned.
- H+ + NADPH + 13-methyl-3-oxo-tetra-decanoyl-ACP ⇌ NADP + 13-methyl-3-hydroxy-tetra-decanoyl-ACP in the cytosol. 13-methyl-3-oxo-tetra-decanoyl-ACP:NADP+ oxidoreductase (EC 1.1.1.100), no gene assigned.
- H+ + NADPH + 15-methyl-3-oxo-hexa-decanoyl-ACP ⇌ NADP + 15-methyl-3-hydroxy-hexa-decanoyl-ACP in the cytosol. 15-methyl-3-oxo-hexa-decanoyl-ACP:NADP+ oxidoreductase (EC 1.1.1.100), no gene assigned.
- H+ + NADPH + 4-methyl-3-oxo-pentanoyl-ACP ⇌ NADP + 4-methyl-3-hydroxy-pentanoyl-ACP in the cytosol. 4-methyl-3-oxo-pentanoyl-ACP:NADP+ oxidoreductase (EC 1.1.1.100), no gene assigned.
- H+ + NADPH + 6-methyl-3-oxo-heptanoyl-ACP ⇌ NADP + 6-methyl-3-hydroxy-heptanoyl-ACP in the cytosol. 6-methyl-3-oxo-heptanoyl-ACP:NADP+ oxidoreductase (EC 1.1.1.100), no gene assigned.
- H+ + NADPH + 8-methyl-3-oxo-nonanoyl-ACP ⇌ NADP + 8-methyl-3-hydroxy-nonanoyl-ACP in the cytosol. 8-methyl-3-oxo-nonanoyl-ACP:NADP+ oxidoreductase (EC 1.1.1.100), no gene assigned.
- H+ + NADPH + 10-methyl-3-oxo-undecanoyl-ACP ⇌ NADP + 10-methyl-3-hydroxy-undecanoyl-ACP in the cytosol. 10-methyl-3-oxo-undecanoyl-ACP:NADP+ oxidoreductase (EC 1.1.1.100), no gene assigned.
- H+ + NADPH + 12-methyl-3-oxo-tridecanoyl-ACP ⇌ NADP + 12-methyl-3-hydroxy-tridecanoyl-ACP in the cytosol. 12-methyl-3-oxo-tridecanoyl-ACP:NADP+ oxidoreductase (EC 1.1.1.100), no gene assigned.
- H+ + NADPH + 14-methyl-3-oxo-pentadecanoyl-ACP ⇌ NADP + 14-methyl-3-hydroxy-pentadecanoyl-ACP in the cytosol. 14-methyl-3-oxo-pentadecanoyl-ACP:NADP+ oxidoreductase (EC 1.1.1.100), no gene assigned.
- H+ + NADPH + 3-Oxooctodecanoyl-ACP ⇌ NADP + 3-Hydroxyoctodecanoyl-ACP in the cytosol. 3-Hydroxyoctodecanoyl-ACP:NADP+ oxidoreductase (EC 1.1.1.100), no gene assigned.
- H+ + NADH + trans-2,3-Dehydroacyl-[acyl-carrier protein] → NAD + Acyl-[acyl-carrier protein] in the cytosol. acyl-[acyl-carrier-protein]:NAD+ oxidoreductase (EC 1.3.1.9), encoded by JAAITA010000001_1_267. KEGG R01403; MetaNetX MNXR106970.
- R-3-hydroxypalmitoyl-acyl-carrierprotein- ⇌ H2O + 2-Hexadecenoyl-[acyl-carrier protein] in the cytosol. (3R)-3-Hydroxypalmitoyl-[acyl-carrier protein] hydro-lyase (EC 4.2.1.59), no gene assigned.
- H+ + NADH + (2E)-Octadecenoyl-[acp] → NAD + Stearoyl-[acyl-carrier protein] in the cytosol. rxn07579 (EC 1.3.1.9), encoded by JAAITA010000001_1_267. KEGG R07765; MetaNetX MNXR111353.
- H2O + Stearoyl-[acyl-carrier protein] → H+ + ACP + ocdca in the cytosol. RXN-9548 (EC 3.1.2.14), no gene assigned.
- H+ + NADPH + 3-oxo-cis-dodec-5-enoyl-[acyl-carrier protein] ⇌ NADP + (R)-3-hydroxy-cis-dodec-5-enoyl-[acyl-carrier protein] in the cytosol. 3-oxoacyl-[acyl-carrier-protein] reductase (n-C12:1) (EC 1.1.1.100), no gene assigned.
- (R)-3-hydroxy-cis-dodec-5-enoyl-[acyl-carrier protein] → H2O + trans-3-cis-5-dodecenoyl-[acyl-carrier protein] in the cytosol. 3-hydroxyacyl-[acyl-carrier-protein] dehydratase (n-C12:1) (EC 4.2.1.59), no gene assigned.
- H+ + NADH + trans-3-cis-5-dodecenoyl-[acyl-carrier protein] ⇌ NAD + cis-dodec-5-enoyl-[acyl-carrier protein] in the cytosol. enoyl-[acyl-carrier-protein] reductase (NADH) (n-C12:1) (EC 1.3.1.9), encoded by JAAITA010000001_1_267.
- H+ + NADPH + 3-oxo-cis-myristol-7-eoyl-[acyl-carrier protein] ⇌ NADP + (R)-3-hydroxy-cis-myristol-7-eoyl-[acyl-carrier protein] in the cytosol. 3-oxoacyl-[acyl-carrier-protein] reductase (n-C14:1) (EC 1.1.1.100), no gene assigned.
- (R)-3-hydroxy-cis-myristol-7-eoyl-[acyl-carrier protein] → H2O + trans-3-cis-7-myristoleoyl-[acyl-carrier protein] in the cytosol. 3-hydroxyacyl-[acyl-carrier-protein] dehydratase (n-C14:1) (EC 4.2.1.59), no gene assigned.
- H+ + NADH + trans-3-cis-7-myristoleoyl-[acyl-carrier protein] ⇌ NAD + Tetradecenoyl-ACP in the cytosol. enoyl-[acyl-carrier-protein] reductase (NADH) (n-C14:1) (EC 1.3.1.9), encoded by JAAITA010000001_1_267.
- H+ + NADPH + 3-oxo-cis-palm-9-eoyl-[acyl-carrier protein] ⇌ NADP + (R)-3-hydroxy-cis-palm-9-eoyl-[acyl-carrier protein] in the cytosol. 3-oxoacyl-[acyl-carrier-protein] reductase (n-C16:1) (EC 1.1.1.100), no gene assigned.
- (R)-3-hydroxy-cis-palm-9-eoyl-[acyl-carrier protein] → H2O + trans-3-cis-9-palmitoleoyl-[acyl-carrier protein] in the cytosol. 3-hydroxyacyl-[acyl-carrier-protein] dehydratase (n-C16:1) (EC 4.2.1.59), no gene assigned.
- H+ + NADH + trans-3-cis-9-palmitoleoyl-[acyl-carrier protein] ⇌ NAD + Hexadecenoyl-ACP in the cytosol. enoyl-[acyl-carrier-protein] reductase (NADH) (n-C16:1) (EC 1.3.1.9), encoded by JAAITA010000001_1_267.
- H+ + NADPH + 3-Oxooctadecanoyl-[acyl-carrier protein] ⇌ NADP + R-3-Hydroxyoctadecanoyl-acyl-carrierprotein- in the cytosol. 3-oxoacyl-[acyl-carrier-protein] reductase (n-C18:0) (EC 1.1.1.100), no gene assigned.
- R-3-Hydroxyoctadecanoyl-acyl-carrierprotein- → H2O + trans-octadec-2-enoyl-[acyl-carrier protein] in the cytosol. 3-hydroxyacyl-[acyl-carrier-protein] dehydratase (n-C18:0) (EC 4.2.1.59), no gene assigned. KEGG R07764; MetaNetX MNXR94883.
- H+ + NADPH + 3-oxo-cis-vacc-11-enoyl-[acyl-carrier protein] ⇌ NADP + (R)-3-hydroxy-cis-vacc-11-enoyl-[acyl-carrier protein] in the cytosol. 3-oxoacyl-[acyl-carrier-protein] reductase (n-C18:1) (EC 1.1.1.100), no gene assigned.
- (R)-3-hydroxy-cis-vacc-11-enoyl-[acyl-carrier protein] → H2O + trans-3-cis-11-vacceoyl-[acyl-carrier protein] in the cytosol. 3-hydroxyacyl-[acyl-carrier-protein] dehydratase (n-C18:1) (EC 4.2.1.59), no gene assigned.
- H+ + NADH + trans-3-cis-11-vacceoyl-[acyl-carrier protein] ⇌ NAD + Octadecenoyl-ACP in the cytosol. enoyl-[acyl-carrier-protein] reductase (NADH) (n-C18:1) (EC 1.3.1.9), encoded by JAAITA010000001_1_267.
- H2O + Octadecanoyl-ACP → H+ + ACP + ocdca in the cytosol. fatty-acyl-ACP hydrolase (EC 3.1.2.14), no gene assigned.

Genes: JAAITA010000004_1_126, JAAITA010000001_1_267, JAAITA010000004_1_145, JAAITA010000001_1_273, JAAITA010000001_1_295, JAAITA010000001_1_204, JAAITA010000001_1_286

Subsystem: anteiso-branched-chain fatty acid biosynthesis